Sulfur metabolism in Nocardia farcinica
Subsystem of KBase model GCF_001182745.1, a genome-scale metabolic model of Nocardia farcinica. It holds 4 reactions and 5 genes.
The model file names no subsystems; reactions are grouped by the subsystem or pathway that their identifiers have in BiGG, VMH, KEGG or MetaCyc, so a group may be only a fragment of its pathway.

1. AMP,sulfite:acceptor oxidoreductase (adenosine-5'-phosphosulfate-forming) (rxn11934_c0), EC 1.8.99.2
   APS + FADH2 -> FAD + AMP + 2 H+ + Sulfite  (cytosol)
   Genes: AMO33_RS08055 and AMO33_RS08075

2. adenosine 3',5'-bisphosphate,sulfite:oxidized-thioredoxin oxidoreductase (3'-phosphoadenosine-5'-phosphosulfate -forming) (rxn05239_c0), EC 1.8.4.8
   3-phosphoadenylylsulfate + trdrd <-> Adenosine 3-5-bisphosphate + H+ + Sulfite + trdox  (cytosol)
   Genes: AMO33_RS13180

3. AMP,sulfite:thioredoxin-disulfide oxidoreductase(adenosine-5'-phosphosulfate-forming) (rxn05256_c0), EC 1.8.4.10
   APS + trdrd -> AMP + H+ + Sulfite + trdox  (cytosol)
   Genes: AMO33_RS13180

4. FMNH2-dependent monooxygenase (methanesulfonate) (rxn08468_c0), EC 1.14.14.34
   O2 + FMNH2 + methanesulfonate -> H2O + FMN + Formaldehyde + H+ + Sulfite  (cytosol)
   Genes: AMO33_RS14245 and AMO33_RS14480